Nucleotide Salvage Pathway in an organism or community that the file does not name
Subsystem of 1101 (emmaatlls/git_repository_emma), a genome-scale metabolic model of an organism or community that the file does not name. It holds 101 reactions and 103 genes.
The model file names no subsystems; reactions are grouped by the subsystem or pathway that their identifiers have in BiGG, VMH, KEGG or MetaCyc, so a group may be only a fragment of its pathway.

1. 3'-nucleotidase (UMP) (periplasm), EC 3.1.3.6
   3 UMP + H2O -> Phosphate + Uridine  (periplasm)
   Genes: HAOEBK_01451

2. 3'-nucleotidase (CMP) (periplasm), EC 3.1.3.6
   3 CMP + H2O -> Cytidine + Phosphate  (periplasm)
   Genes: HAOEBK_01451

3. 3'-nucleotidase (AMP) (periplasm), EC 3.1.3.6
   3 AMP + H2O -> Adenosine + Phosphate  (periplasm)
   Genes: HAOEBK_01451

4. 3'-nucleotidase (GMP) (periplasm), EC 3.1.3.6
   Guanosine 3 phosphate + H2O -> Guanosine + Phosphate  (periplasm)
   Genes: HAOEBK_01451

5. Adenosine deaminase, EC 3.5.4.4
   Adenosine + H2O + H+ -> Inosine + Ammonium  (cytosol)
   Genes: HAOEBK_01885 or HAOEBK_02025 or HAOEBK_02784

6. Inosine hydrolase, EC 3.2.2.1, 3.2.2.2, 3.2.2.8
   H2O + Inosine -> Hypoxanthine + D-Ribose  (cytosol)
   Genes: HAOEBK_02278 or HAOEBK_05233

7. Hypoxanthine dehydrogenase, EC 1.17.1.4
   H2O + Hypoxanthine + NAD+ -> H+ + NADH + Xanthine  (cytosol)
   Genes: HAOEBK_02968 or HAOEBK_02969 or HAOEBK_03683 or HAOEBK_03684 or HAOEBK_03937 or (HAOEBK_01937 and HAOEBK_01938)

8. Purine-nucleoside phosphorylase (Xanthosine), EC 2.4.2.-, 2.4.2.1
   Phosphate + Xanthosine <-> Alpha-D-Ribose 1-phosphate + Xanthine  (cytosol)
   Genes: HAOEBK_02030

9. Purine-nucleoside phosphorylase (Adenosine), EC 2.4.2.1
   Adenosine + Phosphate <-> Adenine + Alpha-D-Ribose 1-phosphate  (cytosol)
   Genes: HAOEBK_02030 or HAOEBK_02841

10. Adenine deaminase, EC 3.5.4.2
   Adenine + H2O + H+ -> Hypoxanthine + Ammonium  (cytosol)
   Genes: HAOEBK_00891 or HAOEBK_02025 or HAOEBK_04797 or HAOEBK_06094

11. Hypoxanthine phosphoribosyltransferase (Hypoxanthine), EC 2.4.2.8
   Hypoxanthine + 5-Phospho-alpha-D-ribose 1-diphosphate -> IMP + Diphosphate  (cytosol)
   Genes: HAOEBK_04111 or HAOEBK_05525

12. Purine-nucleoside phosphorylase (Inosine), EC 2.4.2.1, 2.4.2.15
   Inosine + Phosphate <-> Hypoxanthine + Alpha-D-Ribose 1-phosphate  (cytosol)
   Genes: HAOEBK_02030

13. Purine-nucleoside phosphorylase (Deoxyinosine), EC 2.4.2.1, 2.4.2.4
   Deoxyinosine + Phosphate <-> 2-Deoxy-D-ribose 1-phosphate + Hypoxanthine  (cytosol)
   Genes: HAOEBK_02030

14. Deoxyuridine phosphorylase, EC 2.4.2.1, 2.4.2.2, 2.4.2.3, 2.4.2.4
   Deoxyuridine + Phosphate <-> 2-Deoxy-D-ribose 1-phosphate + Uracil  (cytosol)
   Genes: HAOEBK_02028

15. Purine-nucleoside phosphorylase (Deoxyadenosine), EC 2.4.2.1
   Deoxyadenosine + Phosphate <-> 2-Deoxy-D-ribose 1-phosphate + Adenine  (cytosol)
   Genes: HAOEBK_02030

16. Purine-nucleoside phosphorylase (Deoxyguanosine), EC 2.4.2.1, 2.4.2.4
   Deoxyguanosine + Phosphate <-> 2-Deoxy-D-ribose 1-phosphate + Guanine  (cytosol)
   Genes: HAOEBK_02030

17. Thymidine phosphorylase, EC 2.4.2.2, 2.4.2.4
   Phosphate + Thymidine <-> 2-Deoxy-D-ribose 1-phosphate + Thymine  (cytosol)
   Genes: HAOEBK_02028

18. Guanine deaminase, EC 3.5.4.3
   Guanine + H2O + H+ -> Ammonium + Xanthine  (cytosol)
   Genes: HAOEBK_01119 or HAOEBK_01944 or HAOEBK_04833

19. Xanthine dehydrogenase, EC 1.17.1.4
   H2O + NAD+ + Xanthine -> H+ + NADH + Urate  (cytosol)
   Genes: HAOEBK_02968 or HAOEBK_03683 or HAOEBK_03684 or HAOEBK_03937 or (HAOEBK_01937 and HAOEBK_01938)

20. Xanthine phosphoribosyltransferase, EC 2.4.2.22, 2.4.2.8
   5-Phospho-alpha-D-ribose 1-diphosphate + Xanthine -> Diphosphate + Xanthosine 5'-phosphate  (cytosol)
   Genes: HAOEBK_03882 or HAOEBK_04111

21. Guanine phosphoribosyltransferase, EC 2.4.2.22, 2.4.2.7, 2.4.2.8
   Guanine + 5-Phospho-alpha-D-ribose 1-diphosphate -> GMP + Diphosphate  (cytosol)
   Genes: HAOEBK_04111 or HAOEBK_05525

22. Guanylate kinase (GMP:ATP), EC 2.7.4.8
   ATP + GMP <-> ADP + GDP  (cytosol)
   Genes: HAOEBK_03314

23. Purine-nucleoside phosphorylase (Guanosine), EC 2.4.2.1, 2.4.2.15
   Guanosine + Phosphate <-> Guanine + Alpha-D-Ribose 1-phosphate  (cytosol)
   Genes: HAOEBK_02030

24. Adenine phosphoribosyltransferase, EC 2.4.2.7, 2.4.2.8
   Adenine + 5-Phospho-alpha-D-ribose 1-diphosphate -> AMP + Diphosphate  (cytosol)
   Genes: HAOEBK_04731

25. Uracil phosphoribosyltransferase, EC 2.4.2.9
   5-Phospho-alpha-D-ribose 1-diphosphate + Uracil -> Diphosphate + UMP  (cytosol)
   Genes: HAOEBK_02026

26. UMP kinase, EC 2.7.4.14, 2.7.4.22, 2.7.4.4
   ATP + UMP <-> ADP + UDP  (cytosol)
   Genes: HAOEBK_02494 or HAOEBK_03835

27. Adenylate kinase, EC 2.7.4.3
   AMP + ATP <-> 2 ADP  (cytosol)
   Genes: HAOEBK_03601

28. Adentylate kinase (GTP), EC 2.7.4.10, 2.7.4.4
   AMP + GTP <-> ADP + GDP  (cytosol)
   Genes: HAOEBK_03601

29. Adenylate cyclase, EC 4.6.1.1
   ATP -> CAMP + Diphosphate  (cytosol)
   Genes: HAOEBK_01863 or HAOEBK_02748 or HAOEBK_03463 or HAOEBK_04594

30. 3',5'-cyclic-nucleotide phosphodiesterase, EC 3.1.4.17, 3.1.4.53
   CAMP + H2O -> AMP + H+  (cytosol)
   Genes: HAOEBK_00345 or HAOEBK_02309 or HAOEBK_04389

31. Adenosine kinase, EC 2.7.1.20, 2.7.1.74
   Adenosine + ATP -> ADP + AMP + H+  (cytosol)
   Genes: HAOEBK_01991 or HAOEBK_03601

32. ADPribose diphosphatase, EC 3.6.1.13
   ADPribose + H2O -> AMP + 2 H+ + Alpha-D-Ribose 5-phosphate  (cytosol)
   Genes: HAOEBK_03687

33. AMP nucleosidase, EC 3.2.2.4
   AMP + H2O -> Adenine + Alpha-D-Ribose 5-phosphate  (cytosol)
   Genes: HAOEBK_03194

34. Ap4A synthetase, EC 2.7.7
   2 ATP + H+ -> P1,P4-Bis(5'-adenosyl) tetraphosphate + Diphosphate  (cytosol)
   Genes: HAOEBK_05226 or HAOEBK_05270

35. Ap4A hydrolase, EC 3.6.1.41
   P1,P4-Bis(5'-adenosyl) tetraphosphate + H2O -> 2 ADP + 2 H+  (cytosol)
   Genes: HAOEBK_02858 or HAOEBK_05576

36. ATP amine hydrolysis (spontaneous), EC 3.5.4.17, 3.5.4.18
   ATP + H2O + H+ -> ITP + Ammonium  (cytosol)
   Genes: none (spontaneous)

37. Adentylate kinase (ITP)
   AMP + ITP <-> ADP + IDP  (cytosol)
   Genes: HAOEBK_03601

38. Nucleoside triphosphate pyrophosphorylase (itp), EC 3.6.1.-, 3.6.1.8, 3.6.1.9
   H2O + ITP -> H+ + IMP + Diphosphate  (cytosol)
   Genes: HAOEBK_02236

39. Cytosine deaminase, EC 3.5.4.1
   Cytosine + H2O + H+ -> Ammonium + Uracil  (cytosol)
   Genes: HAOEBK_01462 or HAOEBK_02699 or HAOEBK_02784 or HAOEBK_03943

40. Cytidine deaminase, EC 3.5.4.5
   Cytidine + H2O + H+ -> Ammonium + Uridine  (cytosol)
   Genes: HAOEBK_02031

41. Cytidylate kinase (CMP), EC 2.7.4.14, 2.7.4.25
   ATP + CMP <-> ADP + CDP  (cytosol)
   Genes: HAOEBK_02494

42. CDP phosphohydrolase, EC 3.6.1.5, 3.6.1.6
   CDP + H2O -> CMP + H+ + Phosphate  (cytosol)
   Genes: HAOEBK_05826

43. Nucleoside-diphosphate kinase (ATP:CDP), EC 2.7.4.6
   ATP + CDP <-> ADP + CTP  (cytosol)
   Genes: HAOEBK_03340 or HAOEBK_03601

44. Nucleoside-triphosphatase (CTP), EC 3.6.1.15, 3.6.1.5
   CTP + H2O -> CDP + H+ + Phosphate  (cytosol)
   Genes: HAOEBK_02238

45. Ribonucleoside-diphosphate reductase (CDP), EC 1.17.4.1
   CDP + Reduced thioredoxin -> DCDP + H2O + Oxidized thioredoxin  (cytosol)
   Genes: HAOEBK_04113 or HAOEBK_05693 or HAOEBK_05900 or HAOEBK_06083 or HAOEBK_06085 or (HAOEBK_06083 and HAOEBK_06084)

46. Cytidylate kinase (dCMP), EC 2.7.4.13, 2.7.4.14, 2.7.4.25
   ATP + DCMP <-> ADP + DCDP  (cytosol)
   Genes: HAOEBK_02494

47. Nucleoside-diphosphate kinase (ATP:dCDP), EC 2.7.4.6
   ATP + DCDP <-> ADP + DCTP  (cytosol)
   Genes: HAOEBK_03340 or HAOEBK_03601

48. DCTP deaminase, EC 3.5.4.13
   DCTP + H2O + H+ -> DUTP + Ammonium  (cytosol)
   Genes: HAOEBK_02346 or HAOEBK_03618

49. DUTP diphosphatase, EC 3.6.1.-, 3.6.1.23, 3.6.1.9
   DUTP + H2O -> DUMP + H+ + Diphosphate  (cytosol)
   Genes: HAOEBK_02216

50. Thymidylate synthase, EC 2.1.1.45
   DUMP + 5,10-Methylenetetrahydrofolate -> 7,8-Dihydrofolate + DTMP  (cytosol)
   Genes: HAOEBK_04388

51. DTMP kinase, EC 2.7.4.12, 2.7.4.13, 2.7.4.9
   ATP + DTMP <-> ADP + DTDP  (cytosol)
   Genes: HAOEBK_03794

52. Nucleoside-diphosphate kinase (ATP:dTDP), EC 2.7.4.6
   ATP + DTDP <-> ADP + DTTP  (cytosol)
   Genes: HAOEBK_03340 or HAOEBK_03601

53. Nucleoside triphosphate pyrophosphorylase (dttp), EC 3.6.1.19, 3.6.1.9
   DTTP + H2O -> DTMP + H+ + Diphosphate  (cytosol)
   Genes: HAOEBK_02419 or HAOEBK_03961 or HAOEBK_05868

54. RE2954
   DTDP + H+ + Phosphoenolpyruvate -> DTTP + Pyruvate  (cytosol)

55. Uridylate kinase (dUMP), EC 2.7.4.13, 2.7.4.4, 2.7.4.9
   ATP + DUMP <-> ADP + DUDP  (cytosol)
   Genes: HAOEBK_03835

56. Nucleoside-diphosphate kinase (ATP:dUDP), EC 2.7.4.6
   ATP + DUDP <-> ADP + DUTP  (cytosol)
   Genes: HAOEBK_03340 or HAOEBK_03601

57. Nucleoside triphosphate pyrophosphorylase (dctp), EC 3.6.1.12, 3.6.1.65, 3.6.1.9
   DCTP + H2O -> DCMP + H+ + Diphosphate  (cytosol)
   Genes: HAOEBK_03268 or HAOEBK_03961 or HAOEBK_04760 or HAOEBK_05563

58. 5'-nucleotidase (dCMP), EC 3.1.3.5, 3.1.3.89
   DCMP + H2O -> Deoxycytidine + Phosphate  (cytosol)

59. Deoxycytidine deaminase, EC 3.5.4.5
   Deoxycytidine + H2O + H+ -> Deoxyuridine + Ammonium  (cytosol)
   Genes: HAOEBK_02031 or HAOEBK_03618

60. Deoxyuridine kinase (ATP:Deoxyuridine), EC 2.7.1.145, 2.7.1.21
   ATP + Deoxyuridine -> ADP + DUMP + H+  (cytosol)
   Genes: HAOEBK_04786

61. Ribonucleoside-diphosphate reductase (CDP) (glutaredoxin)
   CDP + Glutaredoxin (reduced) -> DCDP + Glutaredoxin (oxidized) + H2O  (cytosol)
   Genes: HAOEBK_06083 or (HAOEBK_01576 and HAOEBK_06083) or (HAOEBK_03657 and HAOEBK_06083) or (HAOEBK_06083 and HAOEBK_06084) or (HAOEBK_01576 and HAOEBK_06083 and HAOEBK_06084) or (HAOEBK_03657 and HAOEBK_06083 and HAOEBK_06084)

62. Nucleoside triphosphate pyrophosphorylase (ctp), EC 3.6.1.65, 3.6.1.8, 3.6.1.9
   CTP + H2O -> CMP + H+ + Diphosphate  (cytosol)
   Genes: HAOEBK_03268 or HAOEBK_03961 or HAOEBK_04760 or HAOEBK_05563

63. Ribonucleoside triphosphate reductase  CTP, EC 1.17.4.2
   CTP + Reduced thioredoxin -> DCTP + H2O + Oxidized thioredoxin  (cytosol)
   Genes: HAOEBK_06085

64. Deoxyadenosine deaminase, EC 3.5.4.4
   Deoxyadenosine + H2O + H+ -> Deoxyinosine + Ammonium  (cytosol)
   Genes: HAOEBK_02025

65. Diguanylate cyclase
   2 GTP -> Cyclic diguanosine monophosphate + 2 Diphosphate  (cytosol)
   Genes: HAOEBK_00597 or HAOEBK_00598 or HAOEBK_00918 or HAOEBK_01361 or HAOEBK_01819 or HAOEBK_01877 or HAOEBK_02775 or HAOEBK_03026 or HAOEBK_03503 or HAOEBK_03695 or HAOEBK_03757 or HAOEBK_04147 or HAOEBK_04165 or HAOEBK_04227 or HAOEBK_05905 or HAOEBK_06004

66. GTP amine hydrolysis (spontaneous)
   GTP + H2O + H+ -> Ammonium + XTP  (cytosol)
   Genes: none (spontaneous)

67. Nucleoside triphosphate pyrophosphorylase (xtp), EC 3.6.1.-, 3.6.1.66
   H2O + XTP -> H+ + Diphosphate + Xanthosine 5'-phosphate  (cytosol)
   Genes: HAOEBK_02236

68. Guanylate cyclase, EC 4.6.1.1, 4.6.1.2
   GTP -> 3',5'-Cyclic GMP + Diphosphate  (cytosol)
   Genes: HAOEBK_00019 or HAOEBK_01863 or HAOEBK_02748 or HAOEBK_03463 or HAOEBK_04099 or HAOEBK_04147 or HAOEBK_06004

69. 3',5'-cyclic-nucleotide phosphodiesterase, EC 3.1.4.17, 3.1.4.35
   3',5'-Cyclic GMP + H2O -> GMP + H+  (cytosol)
   Genes: HAOEBK_00345 or HAOEBK_01533 or HAOEBK_02309 or HAOEBK_04389

70. Linear diguanylate phosphodiesterase
   5-Phosphoguanylyl(3->5)guanosine + H2O -> 2 GMP + H+  (cytosol)

71. Nucleoside diphosphatase  GDP, EC 3.6.1.42, 3.6.1.5, 3.6.1.6
   GDP + H2O -> GMP + H+ + Phosphate  (cytosol)
   Genes: HAOEBK_05826

72. Nucleoside diphosphatase  UDP, EC 3.1.3.2, 3.6.1.5, 3.6.1.6, 3.6.1.9
   H2O + UDP -> H+ + Phosphate + UMP  (cytosol)
   Genes: HAOEBK_05826

73. Nucleoside-diphosphate kinase (ATP:GDP), EC 2.7.4.6
   ATP + GDP <-> ADP + GTP  (cytosol)
   Genes: HAOEBK_03340 or HAOEBK_03601

74. Nucleoside-diphosphate kinase (ATP:UDP), EC 2.7.4.6
   ATP + UDP <-> ADP + UTP  (cytosol)
   Genes: HAOEBK_03340 or HAOEBK_03601

75. Nucleoside triphosphate pyrophosphorylase (utp), EC 3.6.1.8, 3.6.1.9
   H2O + UTP -> H+ + Diphosphate + UMP  (cytosol)
   Genes: HAOEBK_02419 or HAOEBK_03961 or HAOEBK_05868

76. Ribonucleoside triphosphate reductase  UTP, EC 1.17.4.2
   Reduced thioredoxin + UTP -> DUTP + H2O + Oxidized thioredoxin  (cytosol)
   Genes: HAOEBK_06085

77. Nicotinate-nucleotide adenylyltransferase, EC 2.7.7.1, 2.7.7.18
   ATP + H+ + Nicotinate D-ribonucleotide <-> Deamino-NAD+ + Diphosphate  (cytosol)
   Genes: HAOEBK_04760 or HAOEBK_05821

78. 5'-nucleotidase (UMP), EC 3.1.3.5
   H2O + UMP -> Phosphate + Uridine  (periplasm)
   Genes: HAOEBK_01451

79. Nucleoside-triphosphatase (GTP), EC 3.6.1.15, 3.6.1.5, 3.6.5.1, 3.6.5.2, 3.6.5.3, 3.6.5.4, 3.6.5.5, 3.6.5.6
   GTP + H2O -> GDP + H+ + Phosphate  (cytosol)
   Genes: HAOEBK_02469 or HAOEBK_03577 or HAOEBK_03936 or HAOEBK_03962 or HAOEBK_05171 or (HAOEBK_02100 and HAOEBK_02217 and HAOEBK_02236 and HAOEBK_03578)

80. Nucleoside triphosphate pyrophosphorylase (gtp), EC 3.6.1.-, 3.6.1.8, 3.6.1.9
   GTP + H2O -> GMP + H+ + Diphosphate  (cytosol)
   Genes: HAOEBK_02972 or HAOEBK_03961 or HAOEBK_05563

81. Nucleoside triphosphate pyrophosphorylase (atp), EC 3.6.1.8, 3.6.1.9
   ATP + H2O -> AMP + H+ + Diphosphate  (cytosol)
   Genes: HAOEBK_03961

82. Ribonucleoside-diphosphate reductase (ADP), EC 1.17.4.1
   ADP + Reduced thioredoxin -> DADP + H2O + Oxidized thioredoxin  (cytosol)
   Genes: HAOEBK_04113 or HAOEBK_05693 or HAOEBK_05900 or HAOEBK_06083 or HAOEBK_06085 or (HAOEBK_06083 and HAOEBK_06084)

83. Deoxyadenylate kinase, EC 2.7.4.11, 2.7.4.13, 2.7.4.3
   ATP + DAMP <-> ADP + DADP  (cytosol)
   Genes: HAOEBK_03601

84. Nucleoside-diphosphate kinase (ATP:dADP), EC 2.7.4.6
   ATP + DADP <-> ADP + DATP  (cytosol)
   Genes: HAOEBK_03340 or HAOEBK_03601

85. DATP amine hydrolysis (spontaneous)
   DATP + H2O + H+ -> DITP(4-) + Ammonium  (cytosol)
   Genes: none (spontaneous)

86. Nucleoside triphosphate pyrophosphorylase (ditp), EC 3.6.1.-, 3.6.1.66
   DITP(4-) + H2O -> DIMP C10H12N4O7P + H+ + Diphosphate  (cytosol)
   Genes: HAOEBK_02236

87. 5'-nucleotidase (dIMP)
   DIMP C10H12N4O7P + H2O -> Deoxyinosine + Phosphate  (cytosol)

88. Nucleoside triphosphate pyrophosphorylase (datp), EC 3.6.1.19, 3.6.1.9
   DATP + H2O -> DAMP + H+ + Diphosphate  (cytosol)
   Genes: HAOEBK_03961

89. Ribonucleoside-diphosphate reductase (ADP) (glutaredoxin)
   ADP + Glutaredoxin (reduced) -> DADP + Glutaredoxin (oxidized) + H2O  (cytosol)
   Genes: HAOEBK_06083 or (HAOEBK_01576 and HAOEBK_06083) or (HAOEBK_03657 and HAOEBK_06083) or (HAOEBK_06083 and HAOEBK_06084) or (HAOEBK_01576 and HAOEBK_06083 and HAOEBK_06084) or (HAOEBK_03657 and HAOEBK_06083 and HAOEBK_06084)

90. Ribonucleoside-diphosphate reductase (GDP), EC 1.17.4.1
   GDP + Reduced thioredoxin -> DGDP + H2O + Oxidized thioredoxin  (cytosol)
   Genes: HAOEBK_04113 or HAOEBK_05693 or HAOEBK_05900 or HAOEBK_06083 or HAOEBK_06085 or (HAOEBK_06083 and HAOEBK_06084)

91. Deoxyguanylate kinase (dGMP:ATP), EC 2.7.4.12, 2.7.4.13, 2.7.4.8
   ATP + DGMP <-> ADP + DGDP  (cytosol)
   Genes: HAOEBK_03314

92. Nucleoside-diphosphate kinase (ATP:dGDP), EC 2.7.4.6
   ATP + DGDP <-> ADP + DGTP  (cytosol)
   Genes: HAOEBK_03340 or HAOEBK_03601

93. Nucleoside triphosphate pyrophosphorylase (dgtp), EC 3.6.1.-, 3.6.1.19, 3.6.1.9
   DGTP + H2O -> DGMP + H+ + Diphosphate  (cytosol)
   Genes: HAOEBK_02972 or HAOEBK_03961 or HAOEBK_05563

94. Nucleoside triphosphate tripolyhydrolase, EC 3.1.5.1
   DGTP + H2O -> Deoxyguanosine + Inorganic triphosphate  (cytosol)
   Genes: HAOEBK_04034

95. Ribonucleoside-diphosphate reductase (GDP) (glutaredoxin)
   GDP + Glutaredoxin (reduced) -> DGDP + Glutaredoxin (oxidized) + H2O  (cytosol)
   Genes: HAOEBK_06083 or (HAOEBK_01576 and HAOEBK_06083) or (HAOEBK_03657 and HAOEBK_06083) or (HAOEBK_06083 and HAOEBK_06084) or (HAOEBK_01576 and HAOEBK_06083 and HAOEBK_06084) or (HAOEBK_03657 and HAOEBK_06083 and HAOEBK_06084)

96. Ribonucleoside-diphosphate reductase (UDP), EC 1.17.4.1
   Reduced thioredoxin + UDP -> DUDP + H2O + Oxidized thioredoxin  (cytosol)
   Genes: HAOEBK_04113 or HAOEBK_05693 or HAOEBK_05900 or HAOEBK_06083 or HAOEBK_06085 or (HAOEBK_06083 and HAOEBK_06084)

97. Ribonucleoside-diphosphate reductase (UDP) (glutaredoxin)
   Glutaredoxin (reduced) + UDP -> DUDP + Glutaredoxin (oxidized) + H2O  (cytosol)
   Genes: HAOEBK_06083 or (HAOEBK_01576 and HAOEBK_06083) or (HAOEBK_03657 and HAOEBK_06083) or (HAOEBK_06083 and HAOEBK_06084) or (HAOEBK_01576 and HAOEBK_06083 and HAOEBK_06084) or (HAOEBK_03657 and HAOEBK_06083 and HAOEBK_06084)

98. Ribonucleoside triphosphate reductase  ATP, EC 1.17.4.2
   ATP + Reduced thioredoxin -> DATP + H2O + Oxidized thioredoxin  (cytosol)
   Genes: HAOEBK_06085

99. Ribonucleoside triphosphate reductase  GTP, EC 1.17.4.2
   GTP + Reduced thioredoxin -> DGTP + H2O + Oxidized thioredoxin  (cytosol)
   Genes: HAOEBK_06085

100. Thymidine kinase (ATP:thymidine), EC 2.7.1.145, 2.7.1.21
   ATP + Thymidine -> ADP + DTMP + H+  (cytosol)
   Genes: HAOEBK_04786

101. Xanthosine hydrolase, EC 3.2.2.1
   H2O + Xanthosine -> D-Ribose + Xanthine  (cytosol)
   Genes: HAOEBK_02278 or HAOEBK_05233

Genes: HAOEBK_01451, HAOEBK_01885, HAOEBK_02025, HAOEBK_02784, HAOEBK_00891, HAOEBK_04797, HAOEBK_06094, HAOEBK_03601, HAOEBK_01863, HAOEBK_02748, HAOEBK_03463, HAOEBK_04594, HAOEBK_01991, HAOEBK_03687, HAOEBK_04731, HAOEBK_03194, HAOEBK_02858, HAOEBK_05576, HAOEBK_05226, HAOEBK_05270, HAOEBK_05826, HAOEBK_01462, HAOEBK_02699, HAOEBK_03943, HAOEBK_02031, HAOEBK_02494, HAOEBK_02346, HAOEBK_03618, HAOEBK_03314, HAOEBK_00597, HAOEBK_00598, HAOEBK_00918, HAOEBK_01361, HAOEBK_01819, HAOEBK_01877, HAOEBK_02775, HAOEBK_03026, HAOEBK_03503, HAOEBK_03695, HAOEBK_03757, HAOEBK_04147, HAOEBK_04165, HAOEBK_04227, HAOEBK_05905, HAOEBK_06004, HAOEBK_03794, HAOEBK_04786, HAOEBK_02028, HAOEBK_02216, HAOEBK_00019, HAOEBK_04099, HAOEBK_01119, HAOEBK_01944, HAOEBK_04833, HAOEBK_04111, HAOEBK_05525, HAOEBK_02968, HAOEBK_02969, HAOEBK_03683, HAOEBK_03684, HAOEBK_03937, HAOEBK_01937, HAOEBK_01938, HAOEBK_02278, HAOEBK_05233, HAOEBK_03340, HAOEBK_04760, HAOEBK_05821, HAOEBK_02469, HAOEBK_03577, HAOEBK_03936, HAOEBK_03962, HAOEBK_05171, HAOEBK_02100, HAOEBK_02217, HAOEBK_02236, HAOEBK_03578, HAOEBK_02238, HAOEBK_02972, HAOEBK_03961, HAOEBK_05563, HAOEBK_03268, HAOEBK_02419, HAOEBK_05868, HAOEBK_04034, HAOEBK_00345, HAOEBK_02309, HAOEBK_04389, HAOEBK_01533, HAOEBK_02030, HAOEBK_02841, HAOEBK_04113, HAOEBK_05693, HAOEBK_05900, HAOEBK_06083, HAOEBK_06085, HAOEBK_06084, HAOEBK_01576, HAOEBK_03657, HAOEBK_04388, HAOEBK_03835, HAOEBK_02026, HAOEBK_03882